Cardiolipin Biosynthesis CL(i-12:0/a-17:0/18:2(9Z,11Z)/i-19:0) (SMP0050104, PW051012)

Organism: Homo sapiens
Category: Disease

Summary:
Cardiolipin (CL) is an important component of the inner mitochondrial membrane where it constitutes about 20% of the total lipid composition. It is essential for the optimal function of numerous enzymes that are involved in mitochondrial energy metabolism. (Wikipedia) Cardiolipin biosynthesis occurs mainly in the mitochondria, but there also exists an alternative synthesis route for CDP-diacylglycerol that takes place in the endoplasmic reticulum. This second route may supplement this pathway. All membrane-localized enzymes are coloured dark green in the image. First, dihydroxyacetone phosphate (or glycerone phosphate) from glycolysis is used by the cytosolic enzyme glycerol-3-phosphate dehydrogenase [NAD(+)] to synthesize sn-glycerol 3-phosphate. Second, the mitochondrial outer membrane enzyme glycerol-3-phosphate acyltransferase esterifies an acyl-group to the sn-1 position of sn-glycerol 3-phosphate to form 1-acyl-sn-glycerol 3-phosphate (lysophosphatidic acid or LPA). Third, the enzyme 1-acyl-sn-glycerol-3-phosphate acyltransferase converts LPA into phosphatidic acid (PA or 1,2-diacyl-sn-glycerol 3-phosphate) by esterifying an acyl-group to the sn-2 position of the glycerol backbone. PA is then transferred to the inner mitochondrial membrane to continue cardiolipin synthesis. Fourth, magnesium-dependent phosphatidate cytidylyltransferase catalyzes the conversion of PA into CDP-diacylglycerol. Fifth, CDP-diacylglycerol--glycerol-3-phosphate 3-phosphatidyltransferase synthesizes phosphatidylglycerophosphate (PGP). Sixth, phosphatidylglycerophosphatase and protein-tyrosine phosphatase dephosphorylates PGP to form phosphatidylglycerol (PG). Last, cardiolipin synthase catalyzes the synthesis of cardiolipin by transferring a phosphatidyl group from a second CDP-diacylglycerol to PG. It requires a divalent metal cation cofactor. Newly synthesized cardiolipins undergo remodeling, a process carried out by the enzyme tafazzin. A mutated tafazzin gene disrupts this post-synthetic remodeling and causes Barth syndrome (BTHS), an X-linked human disease (PMID: 16973164). BTHS patients seem to lack acyl specificity and consequently, many potential cardiolipin species can exist (PMID: 16226238).

Reactions:
1. NADH + Dihydroxyacetone phosphate + Hydrogen Ion => NAD + Glycerol 3-phosphate; catalysed by Glycerol-3-phosphate dehydrogenase [NAD(+)], cytoplasmic (GPD1)
2. Isododecanoyl-CoA + Glycerol 3-phosphate => Coenzyme A + LPA(i-12:0/0:0); catalysed by Glycerol-3-phosphate acyltransferase 1, mitochondrial (GPAM)
3. LPA(i-12:0/0:0) + Anteisoheptadecanoyl-CoA => Coenzyme A + PA(i-12:0/a-17:0); catalysed by 1-acyl-sn-glycerol-3-phosphate acyltransferase epsilon (AGPAT5)
4. Cytidine triphosphate + PA(i-12:0/a-17:0) => CDP-DG(i-12:0/a-17:0) + Pyrophosphate; catalysed by Phosphatidate cytidylyltransferase 2 (CDS2); EC 2.7.7.41
5. CDP-DG(i-12:0/a-17:0) + Glycerol 3-phosphate => Cytidine monophosphate + PGP(i-12:0/a-17:0); catalysed by CDP-diacylglycerol--glycerol-3-phosphate 3-phosphatidyltransferase, mitochondrial (PGS1); EC 2.7.8.5
6. Water + PGP(i-12:0/a-17:0) => Phosphate + PG(i-12:0/a-17:0); catalysed by Phosphatidylglycerophosphatase and protein-tyrosine phosphatase 1 (PTPMT1)
7. CDP-DG(18:2(9Z,11Z)/i-19:0) + PG(i-12:0/a-17:0) => Cytidine monophosphate + CL(i-12:0/a-17:0/18:2(9Z,11Z)/i-19:0); catalysed by Cardiolipin synthase (CRLS1)

Linked pathways:
Glycolysis via Dihydroxyacetone phosphate

Proteins:
Phosphatidate cytidylyltransferase 2 (CDS2, O95674); Cardiolipin synthase (CRLS1, Q9UJA2); CDP-diacylglycerol--glycerol-3-phosphate 3-phosphatidyltransferase, mitochondrial (PGS1, Q32NB8); Glycerol-3-phosphate acyltransferase 1, mitochondrial (GPAM, Q9HCL2); Glycerol-3-phosphate dehydrogenase [NAD(+)], cytoplasmic (GPD1, P21695); Phosphatidylglycerophosphatase and protein-tyrosine phosphatase 1 (PTPMT1, Q8WUK0); 1-acyl-sn-glycerol-3-phosphate acyltransferase epsilon (AGPAT5, Q9NUQ2)

Metabolites:
Anteisoheptadecanoyl-CoA; CDP-DG(18:2(9Z,11Z)/i-19:0); CDP-DG(i-12:0/a-17:0); CL(i-12:0/a-17:0/18:2(9Z,11Z)/i-19:0); Coenzyme A; Cytidine monophosphate; Cytidine triphosphate; Dihydroxyacetone phosphate; Glycerol 3-phosphate; Hydrogen Ion; Isododecanoyl-CoA; LPA(i-12:0/0:0); NAD; NADH; PA(i-12:0/a-17:0); PG(i-12:0/a-17:0); PGP(i-12:0/a-17:0); Phosphate; Pyrophosphate; Water

References:
PMID 16678169, PMID 21173190, PMID 22409430, PMID 18238778, PMID 16460752, PMID 24549054, PMID 7772607, PMID 14702039, PMID 17974005